Pathway: Pantothenate and CoA biosynthesis - Borrelia miyamotoi LB-2001
KEGG pathway bmo00770
Organism: Borrelia miyamotoi LB-2001 (Prokaryotes > Bacteria > Spirochaetota > Borrelia)
Projected from a reference pathway through KEGG orthologs, so not all of it need apply to this organism.
Only part of this genome's gene assignments is listed here.
Class: Metabolism > Metabolism of cofactors and vitamins

## Coenzyme A biosynthesis, pantothenate => CoA (module M00120, complete in this genome)
1. Pantothenate => D-4'-Phosphopantothenate. Reaction R03018.
2. D-4'-Phosphopantothenate => (R)-4'-Phosphopantothenoyl-L-cysteine. CTP + D-4'-Phosphopantothenate + L-Cysteine <=> CMP + Diphosphate + (R)-4'-Phosphopantothenoyl-L-cysteine (R04231, EC 6.3.2.5). Catalysed by phosphopantothenoylcysteine decarboxylase / phosphopantothenate---cysteine ligase: I871_04275.
3. (R)-4'-Phosphopantothenoyl-L-cysteine => Pantetheine 4'-phosphate. (R)-4'-Phosphopantothenoyl-L-cysteine <=> Pantetheine 4'-phosphate + CO2 (R03269, EC 4.1.1.36). Catalysed by phosphopantothenoylcysteine decarboxylase / phosphopantothenate---cysteine ligase: I871_04275.
4. Pantetheine 4'-phosphate <=> Dephospho-CoA. ATP + Pantetheine 4'-phosphate <=> Diphosphate + Dephospho-CoA (R03035, EC 2.7.7.3). Catalysed by pantetheine-phosphate adenylyltransferase: I871_03670.
5. Dephospho-CoA => CoA. Reaction R00130.

## Further reactions
  CoA + Apo-[acyl-carrier protein] => Acyl-carrier protein + Adenosine 3',5'-bisphosphate. CoA + Apo-[acyl-carrier protein] <=> Adenosine 3',5'-bisphosphate + Acyl-carrier protein (R01625, EC 2.7.8.7). Catalysed by holo-[acyl-carrier protein] synthase: I871_00060.

## Modules complete in this genome
  Coenzyme A biosynthesis, pantothenate => CoA (M00120)
